One subsystem of Lactobacillus casei DSM 20011 = JCM 1134 (Tjmoutinho/Lactobacillus), a genome-scale metabolic model of Lacticaseibacillus casei DSM 20011 = JCM 1134 = ATCC 393: 7 reactions and 5 genes.
The model file names no subsystems; reactions are grouped by the subsystem or pathway that their identifiers have in BiGG, VMH, KEGG or MetaCyc, so a group may be only a fragment of its pathway.

- 2-Oxoglutarate + L-Tyrosine ⇌ L-Glutamate + p-hydroxyphenylpyruvate in the cytosol. L-Tyrosine:2-oxoglutarate aminotransferase (EC 2.6.1.1, 2.6.1.5, 2.6.1.57), encoded by 1423732_._4_._peg_._26 or (1423732_._4_._peg_._2172 or 1423732_._4_._peg_._332) or (1423732_._4_._peg_._78 or 1423732_._4_._peg_._88).
- S-Adenosyl-L-methionine + 2-Octaprenyl-6-methoxy-1,4-benzoquinone → S-Adenosyl-homocysteine + H+ + 2-Octaprenyl-3-methyl-6-methoxy-1,4-benzoquinone in the cytosol. rxn03397_c (EC 2.1.1.201), no gene assigned.
- NADPH + O2 + H+ + 2-Octaprenyl-3-methyl-6-methoxy-1,4-benzoquinone → H2O + NADP + 2-Octaprenyl-3-methyl-5-hydroxy-6-methoxy-1,4-benzoquinone in the cytosol. 2-Octaprenyl-3-methyl-6-methoxy-1,4-benzoquinone ,NADPH2:oxygen oxidoreductase (EC 1.14.13.-), no gene assigned.
- S-Adenosyl-L-methionine + 2-Octaprenyl-3-methyl-5-hydroxy-6-methoxy-1,4-benzoquinone → S-Adenosyl-homocysteine + H+ + Ubiquinone-8 in the cytosol. 3-demethylubiquinone-9 3-o-methyltransferase (EC 2.1.1.64), no gene assigned.
- S-Adenosyl-L-methionine + 2-Octaprenyl-6-hydroxyphenol → S-Adenosyl-homocysteine + H+ + 2-Octaprenyl-6-methoxyphenol in the cytosol. S-adenosyl-L-methionine:3-(all-trans-octaprenyl)benzene-1,2-diol 2-O-methyltransferase (EC 2.1.1.222), no gene assigned.
- 4-Hydroxybenzoate + Farnesylfarnesylgeraniol → PPi + H+ + 3-Octaprenyl-4-hydroxybenzoate in the cytosol. all-trans-octaprenyl-diphosphate:4-hydroxybenzoate 3-octaprenyltransferase (EC 2.5.1.-, 2.5.1.39), no gene assigned.
- H+ + 3-Octaprenyl-4-hydroxybenzoate → CO2 + 2-Octaprenylphenol in the cytosol. 3-octaprenyl-4-hydroxybenzoate carboxy-lyase (EC 4.1.1.-), no gene assigned.

Genes: 1423732_._4_._peg_._26, 1423732_._4_._peg_._2172, 1423732_._4_._peg_._332, 1423732_._4_._peg_._78, 1423732_._4_._peg_._88

Subsystem: Ubiquinone and other terpenoid-quinone biosynthesis